Caprolactam degradation in Sulfolobus solfataricus (strain 98/2)
Subsystem of Path2Models BMID000000142834, a genome-scale metabolic model of Sulfolobus solfataricus (strain 98/2). It holds 1 reaction and 2 genes.
The model assigns no subsystems; reactions are grouped by the KEGG pathway of their KEGG reaction, so a group may be only a fragment of its pathway. Arrows are two-way because the pipeline did not curate directions.

1. (S)-3-hydroxyacyl-CoA:NAD+ oxidoreductase, EC 1.1.1.157, 1.1.1.35
   H(+) + NADH(2-) + 3-oxoadipyl-CoA(5-) <-> 3-hydroxyadipyl-CoA + NAD(+)  (intracellular)
   Genes: Ssol_0673 or Ssol_0788